C_ramosum (behzadk/ParaGEM): Murein Recycling
Organism: an organism or community that the file does not name
12 reactions and 5 genes.
The model file names no subsystems; reactions are grouped by the subsystem or pathway that their identifiers have in BiGG, VMH, KEGG or MetaCyc, so a group may be only a fragment of its pathway.

1. Murein L,D-endopeptidase (murein5px3p) (periplasm) (MLDEP2pp)
   H2O + Two disacharide linked murein units, pentapeptide corsslinked tripeptide (A2pm->A2pm) (middle of chain) -> Two linked disacharide pentapeptide and tripeptide murein units (uncrosslinked, middle of chain)  (periplasm)

2. Murein lytic transglycosylase (murein4p3p) (periplasm) (MLTGY2pp)
   Two linked disacharide tetrapeptide and tripeptide murein units (uncrosslinked, middle of chain) -> N-Acetyl-D-glucosamine(anhydrous)N-Acetylmuramyl-tripeptide + N-Acetyl-D-glucosamine(anhydrous)N-Acetylmuramyl-tetrapeptide  (periplasm)

3. GlcNAc-anhMurNAc tripeptide transport in via proton symport (periplasm) (AGM3Pt2pp)
   N-Acetyl-D-glucosamine(anhydrous)N-Acetylmuramyl-tripeptide [periplasm] + H+ [periplasm] -> N-Acetyl-D-glucosamine(anhydrous)N-Acetylmuramyl-tripeptide [cytosol] + H+ [cytosol]

4. N-Acetyl-D-glucosamine(anhydrous)N-Acetylmuramyl-tripeptide amidase (AGM3PA)
   N-Acetyl-D-glucosamine(anhydrous)N-Acetylmuramyl-tripeptide + H2O -> L-alanine-D-glutamate-meso-2,6-diaminoheptanedioate + N-Acetyl-D-glucosamine(anhydrous)N-Acetylmuramic acid  (cytosol)
   Genes: EDS18118_1

5. L-alanyl-gamma-D-glutamyl-meso-diaminopimelate hydrolase (LADGMDH)
   L-alanine-D-glutamate-meso-2,6-diaminoheptanedioate + H2O -> Meso-2,6-Diaminoheptanedioate + L-alanine-D-glutamate  (cytosol)

6. L-alanyl-gamma-glutamate epimerase (ALAGLUE), EC 5.1.1.20
   L-alanine-D-glutamate <-> L-alanine-L-glutamate  (cytosol)

7. L-alanyl-gamma-L-glutamate peptidase (LALGP), EC 3.4.13.18
   L-alanine-L-glutamate + H2O -> L-Alanine + L-Glutamate  (cytosol)
   Genes: EDS17896_1

8. N-Acetyl-D-glucosamine(anhydrous)N-Acetylmuramyl beta -1,4-N-acetylglucosaminidase (AGMH)
   N-Acetyl-D-glucosamine(anhydrous)N-Acetylmuramic acid + H2O -> N-Acetyl-D-glucosamine + 1,6-anhydrous-N-Acetylmuramate  (cytosol)
   Genes: EDS17590_1 or EDS19890_1

9. N-acetylglucosamine kinase (ACGAMK), EC 2.7.1.59
   N-Acetyl-D-glucosamine + ATP -> N-Acetyl-D-glucosamine 6-phosphate + ADP + H+  (cytosol)
   Genes: EDS18001_1

10. 1,6-anhydrous-N-Acetylmuramate kinase (ANHMK)
   1,6-anhydrous-N-Acetylmuramate + ATP + H2O -> N-acetylmuramate 6-phosphate + ADP + H+  (cytosol)

11. GlcNAc-anhMurNAc tetrapeptide transport in via proton symport (periplasm) (AGM4Pt2pp)
   N-Acetyl-D-glucosamine(anhydrous)N-Acetylmuramyl-tetrapeptide [periplasm] + H+ [periplasm] -> N-Acetyl-D-glucosamine(anhydrous)N-Acetylmuramyl-tetrapeptide [cytosol] + H+ [cytosol]

12. N-Acetyl-D-glucosamine(anhydrous)N-Acetylmuramyl-tetrapeptide L,D-carboxypeptidase (AGM4PCP)
   N-Acetyl-D-glucosamine(anhydrous)N-Acetylmuramyl-tetrapeptide + H2O -> D-Alanine + N-Acetyl-D-glucosamine(anhydrous)N-Acetylmuramyl-tripeptide  (cytosol)